One subsystem of AGORA2 Escherichia coli TT12B, a genome-scale metabolic model of Escherichia coli TT12B, version 2.01: 33 reactions and 42 genes.

- Water + Salicin 6-phosphate => 2-(Hydroxymethyl)phenol + D-Glucose 6-phosphate in the cytosol. 6-phospho-beta-glucosidase (EC 3.2.1.86), encoded by BC50_RS07015.
- D-Glucose 6-phosphate <=> beta-D-glucose 6-phosphate in the cytosol. alpha-D-Glucose 6-phosphate ketol-isomerase (EC 5.3.1.9), encoded by BC50_RS01275.
- beta-D-glucose 6-phosphate <=> D-Fructose 6-phosphate in the cytosol. beta-D-Glucose 6-phosphate ketol-isomerase (EC 5.3.1.9), encoded by BC50_RS01275.
- ATP + D-Fructose 6-phosphate => ADP + D-Fructose 1,6-bisphosphate + proton in the cytosol. Phosphofructokinase (EC 2.7.1.11), encoded by 1005555.3.2514_23.peg or 1005555.3.4936_22.peg.
- D-Fructose 1,6-bisphosphate <=> Dihydroxyacetone phosphate + Glyceraldehyde 3-phosphate in the cytosol. Fructose-Bisphosphate Aldolase (EC 4.1.2.13), encoded by 1005555.3.2969_4.peg or 1005555.3.3843_5.peg or 1005555.3.4421_5.peg.
- Dihydroxyacetone phosphate <=> Glyceraldehyde 3-phosphate in the cytosol. Triose-Phosphate Isomerase (EC 5.3.1.1), encoded by 1005555.3.4940_45.peg.
- Glyceraldehyde 3-phosphate + Nicotinamide adenine dinucleotide + hydrogenphosphate <=> 3-Phospho-D-glyceroyl phosphate + proton + Nicotinamide adenine dinucleotide - reduced in the cytosol. Glyceraldehyde-3-Phosphate Dehydrogenase (EC 1.2.1.12, 1.2.1.59), encoded by BC50_RS14665 or BC50_RS12650.
- 3-Phospho-D-glyceroyl phosphate + Water => 3-Phospho-D-glycerate + proton + hydrogenphosphate in the cytosol. Acylphosphatase (EC 3.6.1.7), encoded by BC50_RS0125470.
- 3-Phospho-D-glycerate + ATP <=> 3-Phospho-D-glyceroyl phosphate + ADP in the cytosol. Phosphoglycerate Kinase (EC 2.7.2.3), encoded by 1005555.3.3844_30.peg.
- D-Glycerate 2-phosphate <=> 3-Phospho-D-glycerate in the cytosol. Phosphoglycerate Mutase (EC 5.4.2.1, 5.4.2.11, 5.4.2.12), encoded by 1005555.3.1095_33.peg or 1005555.3.261_33.peg or 1005555.3.4575_34.peg.
- D-Fructose 1,6-bisphosphate + Water => D-Fructose 6-phosphate + hydrogenphosphate in the cytosol. Fructose-Bisphosphatase (EC 3.1.3.11), encoded by 1005555.3.3853_10.peg or 1005555.3.4946_10.peg or 1005555.3.5273_8.peg.
- D-Glucose 6-phosphate <=> D-Fructose 6-phosphate in the cytosol. Glucose-6-Phosphate Isomerase (EC 5.3.1.9), encoded by 1005555.3.5052_27.peg.
- beta D-Glucose 1-phosphate <=> beta-D-glucose 6-phosphate in the cytosol. phosphoglucomutase (EC 5.4.2.2), encoded by BC50_RS15050.
- D-Glucose 1-phosphate <=> D-Glucose 6-phosphate in the cytosol. Phosphoglucomutase (EC 5.4.2.2, 5.4.2.5, 5.4.2.8), encoded by BC50_RS19995.
- Water + Salicin 6-phosphate => 2-(Hydroxymethyl)phenol + beta-D-glucose 6-phosphate in the cytosol. Salicin 6 phosphate glucohydrolase (EC 3.2.1.86), encoded by BC50_RS08000 or BC50_RS07015.
- Arbutin 6-phosphate + Water => D-Glucose 6-phosphate + Hydroquinone in the cytosol. Arbutin 6-phosphate glucohydrolase (EC 3.2.1.86), encoded by BC50_RS07015.
- Arbutin 6-phosphate + Water => beta-D-glucose 6-phosphate + Hydroquinone in the cytosol. Arbutin 6-phosphate glucohydrolase (EC 3.2.1.86), encoded by BC50_RS08000 or BC50_RS07015.
- Acetate + ATP + Coenzyme A => Acetyl-CoA + AMP + Diphosphate in the cytosol. Acetyl Coenzyme A Synthetase (EC 6.2.1.1), encoded by BC50_RS01045.
- S-Acetyldihydrolipoamide + Coenzyme A <=> Acetyl-CoA + dihydrolipoamide in the cytosol. pyruvate dehydrogenase (dihydrolipoamide) reversible (EC 2.3.1.12), encoded by BC50_RS22900.
- dihydrolipoamide + Nicotinamide adenine dinucleotide => proton + lipoamide + Nicotinamide adenine dinucleotide - reduced in the cytosol. pyruvate dehydrogenase (dihydrolipoamide dehydrogenase) (EC 1.8.1.4), encoded by BC50_RS22895 or BC50_RS22895 or BC50_RS21825.
- Ethanol + Nicotinamide adenine dinucleotide <=> Acetaldehyde + proton + Nicotinamide adenine dinucleotide - reduced in the cytosol. alcohol dehydrogenase (ethanol) (EC 1.1.1.1, 1.1.1.71), encoded by BC50_RS03625 or BC50_RS14370 or BC50_RS15780 or BC50_RS00095 or BC50_RS21675.
- 6-Phospho-beta-D-glucosyl-(1,4)-D-glucose + Water => D-Glucose 6-phosphate + D-glucose in the cytosol. 6-phospho-beta-glucosidase (EC 3.2.1.86), encoded by BC50_RS07015.
- beta D-glucose <=> D-glucose in the cytosol. aldose 1-epimerase (glucose), reversible (EC 5.1.3.3), encoded by BC50_RS19655.
- ATP + D-glucose => ADP + D-Glucose 6-phosphate + proton in the cytosol. Hexokinase (D-Glucose:ATP) (EC 2.7.1.1, 2.7.1.2), encoded by BC50_RS09435.
- D-Glycerate 2-phosphate <=> Water + Phosphoenolpyruvate in the cytosol. Enolase (EC 4.2.1.11), encoded by 1005555.3.3667_3.peg.
- ADP + proton + Phosphoenolpyruvate => ATP + Pyruvate in the cytosol. Pyruvate Kinase (EC 2.7.1.40), encoded by 1005555.3.2465_36.peg or 1005555.3.2660_36.peg.
- L-lactate + Nicotinamide adenine dinucleotide <=> proton + Nicotinamide adenine dinucleotide - reduced + Pyruvate in the cytosol. L-Lactate Dehydrogenase (EC 1.1.1.27), encoded by BC50_RS03550.
- ATP + Water + Pyruvate => AMP + 2 proton + Phosphoenolpyruvate + hydrogenphosphate in the cytosol. phosphoenolpyruvate synthase (EC 2.7.9.2), encoded by BC50_RS13035.
- ATP + D-Fructose 1-phosphate => ADP + D-Fructose 1,6-bisphosphate + proton in the cytosol. fructose-1-phosphate kinase (EC 2.7.1.56), encoded by unknown gene and BC50_RS10460.
- D-Glucose 1-phosphate + Water => D-glucose + hydrogenphosphate in the cytosol. Glucose-1-phosphatase, irreversible, encoded by BC50_RS17825.
- ATP + D-Glucose 1-phosphate + proton => ADP alpha-D-glucoside(2-) + Diphosphate in the cytosol. glucose-1-phosphate adenylyltransferase (EC 2.7.7.27), encoded by unknown gene and BC50_RS04585.
- ATP + beta D-glucose => ADP + beta-D-glucose 6-phosphate + proton in the cytosol. ATPD-glucose 6-phosphotransferase (EC 2.7.1.1), encoded by BC50_RS09435.
- ATP + D-Tagatose 6-phosphate => ADP + proton + D-Tagatose 1,6-biphosphate in the cytosol. Phosphofructokinase (EC 2.7.1.11), encoded by (unknown gene and BC50_RS10460) or BC50_RS01845.

Subsystem: Glycolysis/gluconeogenesis